Butanoate metabolism in Aeromonas hydrophila ML09 119
Subsystem of AGORA2 Aeromonas hydrophila ML09 119, a genome-scale metabolic model of Aeromonas hydrophila ML09 119, version 2.01. It holds 10 reactions and 15 genes.

1. (S)-3-Hydroxybutanoyl-coa[c] 3-epimerase (3HBCOAE), EC 5.1.2.3
   (S)-3-hydroxybutanoyl-CoA(4-) <-> (R)-3-hydroxybutanoyl-CoA(4-)  (cytosol)
   Genes: (AHML_RS12260 or AHML_RS00770) or (AHML_RS12260 or AHML_RS00770)

2. acetolactate decarboxylase (ACLDC), EC 4.1.1.5
   (S)-2-Acetolactate + H+ -> (R)-Acetoin + CO2  (cytosol)
   Genes: WP_016349835.1 or AHML_RS06025

3. acetoin dehydrogenase complex (ACTNDH), EC 2.3.1.190
   (R)-Acetoin + CoA + NAD+ <-> Acetaldehyde + Acetyl-CoA + H+ + NADH  (cytosol)

4. acyl-CoA dehydrogenase (hexanoyl-CoA) (ACOAD2), EC 1.3.8.1
   H+ + trans-Hex-2-enoyl-CoA + NADH <-> Hexanoyl-CoA (n-C6:0CoA) + NAD+  (cytosol)
   Genes: AHML_RS08710 or AHML_RS07325

5. (R)-3-Hydroxybutanoate:NAD+ oxidoreductase (BDH), EC 1.1.1.30
   (R)-3-hydroxybutyrate + NAD+ <-> Acetoacetate + H+ + NADH  (cytosol)
   Genes: AHML_RS09865

6. glutaryl-CoA dehydrogenase (GLUTCOADH2), EC 1.3.8.6
   FAD + glutaryl-CoA(5-) + H+ -> crotonoyl-CoA(4-) + CO2 + FADH2  (cytosol)
   Genes: AHML_RS06630 or WP_016349921.1

7. acyl-CoA dehydrogenase (butanoyl-CoA) (ACOAD1), EC 1.3.8.1
   crotonoyl-CoA(4-) + H+ + NADH <-> Butanoyl-CoA + NAD+  (cytosol)
   Genes: AHML_RS07325 or AHML_RS08710

8. acyl-CoA dehydrogenase (butanoyl-CoA) (ACOAD1fi)
   Butanoyl-CoA + FAD -> crotonoyl-CoA(4-) + FADH2  (cytosol)
   Genes: AHML_RS12700 or WP_043119080.1

9. Hydroxymethylglutaryl-CoA lyase (HMGL), EC 4.1.3.4
   Hydroxymethylglutaryl-CoA -> Acetoacetate + Acetyl-CoA  (cytosol)
   Genes: WP_016350897.1 or AHML_RS12720

10. succinate-semialdehyde dehydrogenase (NAD), reversible (SSALxr), EC 1.2.1.16, 1.2.1.24
   H2O + NAD+ + Succinic semialdehyde <-> 2 H+ + NADH + Succinate  (cytosol)
   Genes: WP_016351240.1 or WP_005301477.1